A KEGG organism pathway
Organism: Vibrio scophthalmi (Prokaryotes > Bacteria > other Gammaproteobacteria > Vibrio)
The steps and any description are KEGG's general ones. This genome's genes are matched to them by orthology.

[Reaction sequence 1]
(1) Pyruvate => (S)-2-Acetolactate. (S)-2-Acetolactate + CO2 <=> 2 Pyruvate (R00226, EC 2.2.1.6). Catalysed by acetolactate synthase I/II/III large subunit: ilvB (VSVS12_00224), VSVS12_02670; acetolactate synthase I/III small subunit: ilvH (VSVS12_02669); acetolactate synthase II small subunit: ilvM (VSVS12_00223).
(2) (S)-2-Acetolactate <=> 3-Hydroxy-3-methyl-2-oxobutanoic acid (R05071, EC 1.1.1.86). Catalysed by ketol-acid reductoisomerase: ilvC (VSVS12_00113).
(3) 3-Hydroxy-3-methyl-2-oxobutanoic acid => (R)-2,3-Dihydroxy-3-methylbutanoate. (R)-2,3-Dihydroxy-3-methylbutanoate + NADP+ <=> 3-Hydroxy-3-methyl-2-oxobutanoic acid + NADPH + H+ (R04440, EC 1.1.1.86). Catalysed by ketol-acid reductoisomerase: ilvC.
  Alternative to steps 2-3: (S)-2-Acetolactate => (R)-2,3-Dihydroxy-3-methylbutanoate. (R)-2,3-Dihydroxy-3-methylbutanoate + NADP+ <=> (S)-2-Acetolactate + NADPH + H+ (R04439, EC 1.1.1.86). Catalysed by ketol-acid reductoisomerase: ilvC.
(4) (R)-2,3-Dihydroxy-3-methylbutanoate => 3-Methyl-2-oxobutanoic acid. (R)-2,3-Dihydroxy-3-methylbutanoate <=> 3-Methyl-2-oxobutanoic acid + H2O (R04441, EC 4.2.1.9). Catalysed by dihydroxy-acid dehydratase: ilvD (VSVS12_00221).
(5) 3-Methyl-2-oxobutanoic acid <=> L-Valine. L-Valine + 2-Oxoglutarate <=> 3-Methyl-2-oxobutanoic acid + L-Glutamate (R01214, EC 2.6.1.42). Catalysed by branched-chain amino acid aminotransferase: ilvE (VSVS12_00222).
(6) New starting compound: 2-Oxobutanoate => (S)-2-Aceto-2-hydroxybutanoate. Pyruvate + 2-Oxobutanoate <=> (S)-2-Aceto-2-hydroxybutanoate + CO2 (R08648, EC 2.2.1.6). Catalysed by acetolactate synthase I/II/III large subunit: ilvB, VSVS12_02670; acetolactate synthase I/III small subunit: ilvH; acetolactate synthase II small subunit: ilvM.
(7) (S)-2-Aceto-2-hydroxybutanoate <=> (R)-3-Hydroxy-3-methyl-2-oxopentanoate (R05069, EC 1.1.1.86). Catalysed by ketol-acid reductoisomerase: ilvC.
(8) (R)-3-Hydroxy-3-methyl-2-oxopentanoate => (R)-2,3-Dihydroxy-3-methylpentanoate. (R)-2,3-Dihydroxy-3-methylpentanoate + NADP+ <=> (R)-3-Hydroxy-3-methyl-2-oxopentanoate + NADPH + H+ (R05068, EC 1.1.1.86). Catalysed by ketol-acid reductoisomerase: ilvC.
(9) (R)-2,3-Dihydroxy-3-methylpentanoate => (S)-3-Methyl-2-oxopentanoic acid. (R)-2,3-Dihydroxy-3-methylpentanoate <=> (S)-3-Methyl-2-oxopentanoic acid + H2O (R05070, EC 4.2.1.9). Catalysed by dihydroxy-acid dehydratase: ilvD.
(10) (S)-3-Methyl-2-oxopentanoic acid <=> L-Isoleucine. L-Isoleucine + 2-Oxoglutarate <=> (S)-3-Methyl-2-oxopentanoic acid + L-Glutamate (R02199, EC 2.6.1.42). Catalysed by branched-chain amino acid aminotransferase: ilvE.

[Reaction sequence 2]
(1) L-Aspartate => 4-Phospho-L-aspartate. ATP + L-Aspartate <=> ADP + 4-Phospho-L-aspartate (R00480, EC 2.7.2.4). Catalysed by aspartate kinase: lysC (VSVS12_00579), VSVS12_02757; bifunctional aspartokinase / homoserine dehydrogenase 1: thrA (VSVS12_02623); bifunctional aspartokinase / homoserine dehydrogenase 2: metL (VSVS12_00367).
(2) 4-Phospho-L-aspartate => L-Aspartate 4-semialdehyde. L-Aspartate 4-semialdehyde + Orthophosphate + NADP+ <=> 4-Phospho-L-aspartate + NADPH + H+ (R02291, EC 1.2.1.11). Catalysed by aspartate-semialdehyde dehydrogenase: VSVS12_01112, VSVS12_02277.
(3) L-Aspartate 4-semialdehyde => (2S,4S)-4-Hydroxy-2,3,4,5-tetrahydrodipicolinate. L-Aspartate 4-semialdehyde + Pyruvate <=> (2S,4S)-4-Hydroxy-2,3,4,5-tetrahydrodipicolinate + H2O (R10147, EC 4.3.3.7). Catalysed by 4-hydroxy-tetrahydrodipicolinate synthase: dapA (VSVS12_01044).
(4) (2S,4S)-4-Hydroxy-2,3,4,5-tetrahydrodipicolinate => 2,3,4,5-Tetrahydrodipicolinate. 2,3,4,5-Tetrahydrodipicolinate + NAD+ + H2O <=> (2S,4S)-4-Hydroxy-2,3,4,5-tetrahydrodipicolinate + NADH + H+ (R04198, EC 1.17.1.8). Catalysed by 4-hydroxy-tetrahydrodipicolinate reductase: dapB (VSVS12_02552). Alternatively: 2,3,4,5-Tetrahydrodipicolinate + NADP+ + H2O <=> (2S,4S)-4-Hydroxy-2,3,4,5-tetrahydrodipicolinate + NADPH + H+ (R04199, EC 1.17.1.8). Catalysed by 4-hydroxy-tetrahydrodipicolinate reductase: dapB.
(5) 2,3,4,5-Tetrahydrodipicolinate => N-Succinyl-2-L-amino-6-oxoheptanedioate. Succinyl-CoA + 2,3,4,5-Tetrahydrodipicolinate + H2O <=> CoA + N-Succinyl-2-L-amino-6-oxoheptanedioate (R04365, EC 2.3.1.117). Catalysed by 2,3,4,5-tetrahydropyridine-2,6-dicarboxylate N-succinyltransferase: dapD (VSVS12_02499).
(6) N-Succinyl-2-L-amino-6-oxoheptanedioate => N-Succinyl-LL-2,6-diaminoheptanedioate. N-Succinyl-LL-2,6-diaminoheptanedioate + 2-Oxoglutarate <=> N-Succinyl-2-L-amino-6-oxoheptanedioate + L-Glutamate (R04475, EC 2.6.1.17). Catalysed by acetylornithine/N-succinyldiaminopimelate aminotransferase: argD (VSVS12_00449).
(7) N-Succinyl-LL-2,6-diaminoheptanedioate => LL-2,6-Diaminoheptanedioate. N-Succinyl-LL-2,6-diaminoheptanedioate + H2O <=> Succinate + LL-2,6-Diaminoheptanedioate (R02734, EC 3.5.1.18). Catalysed by succinyl-diaminopimelate desuccinylase: dapE (VSVS12_02330), VSVS12_03158.
(8) LL-2,6-Diaminoheptanedioate <=> meso-2,6-Diaminoheptanedioate (R02735, EC 5.1.1.7). Catalysed by diaminopimelate epimerase: dapF (VSVS12_00038).
(9) meso-2,6-Diaminoheptanedioate => L-Lysine. meso-2,6-Diaminoheptanedioate <=> L-Lysine + CO2 (R00451, EC 4.1.1.20). Catalysed by diaminopimelate decarboxylase: lysA (VSVS12_00039).

[Reaction sequence 3 (genes listed for only part of it)]
(1) L-Aspartate => 4-Phospho-L-aspartate. Reaction R00480 (lysC, VSVS12_02757, thrA, metL), as in step 1 of reaction sequence 2.
(2) 4-Phospho-L-aspartate => L-Aspartate 4-semialdehyde. Reaction R02291 (VSVS12_01112, VSVS12_02277), as in step 2 of reaction sequence 2.
(3) L-Aspartate 4-semialdehyde => L-Homoserine. L-Homoserine + NAD+ <=> L-Aspartate 4-semialdehyde + NADH + H+ (R01773, EC 1.1.1.3). Catalysed by bifunctional aspartokinase / homoserine dehydrogenase 1: thrA; bifunctional aspartokinase / homoserine dehydrogenase 2: metL. Alternatively: L-Homoserine + NADP+ <=> L-Aspartate 4-semialdehyde + NADPH + H+ (R01775, EC 1.1.1.3). Catalysed by bifunctional aspartokinase / homoserine dehydrogenase 1: thrA; bifunctional aspartokinase / homoserine dehydrogenase 2: metL.
(4) L-Homoserine => O-Succinyl-L-homoserine. Succinyl-CoA + L-Homoserine <=> CoA + O-Succinyl-L-homoserine (R01777, EC 2.3.1.46). Catalysed by homoserine O-succinyltransferase/O-acetyltransferase: metA (VSVS12_01625).
(5) O-Succinyl-L-homoserine => L-Cystathionine. O-Succinyl-L-homoserine + L-Cysteine <=> L-Cystathionine + Succinate (R03260, EC 2.5.1.48). Catalysed by cystathionine gamma-synthase: metB (VSVS12_00368).
(6) From the product of step 3: L-Homoserine => O-Phospho-L-homoserine. ATP + L-Homoserine <=> ADP + O-Phospho-L-homoserine (R01771, EC 2.7.1.39). Catalysed by homoserine kinase: VSVS12_02622.
(7) O-Phospho-L-homoserine => L-Cystathionine. Reaction R13363. No gene is listed for this step.
(8) L-Cystathionine => L-Homocysteine. L-Cystathionine + H2O <=> L-Homocysteine + Ammonia + Pyruvate (R01286, EC 4.4.1.13). Catalysed by cysteine-S-conjugate beta-lyase: metC (VSVS12_00085), VSVS12_02040; cysteine-S-conjugate beta-lyase: patB (VSVS12_01140).
(9) L-Homocysteine => L-Methionine. 5-Methyltetrahydrofolate + L-Homocysteine <=> Tetrahydrofolate + L-Methionine (R00946, EC 2.1.1.13). Catalysed by 5-methyltetrahydrofolate--homocysteine methyltransferase: metH (VSVS12_00533). Alternatively: 5-Methyltetrahydropteroyltri-L-glutamate + L-Homocysteine <=> Tetrahydropteroyltri-L-glutamate + L-Methionine (R04405, EC 2.1.1.14). Catalysed by 5-methyltetrahydropteroyltriglutamate--homocysteine methyltransferase: metE (VSVS12_01545), VSVS12_04004.

[Reaction sequence 4]
(1) 5-Phospho-alpha-D-ribose 1-diphosphate => 1-(5-Phospho-D-ribosyl)-ATP. 1-(5-Phospho-D-ribosyl)-ATP + Diphosphate <=> ATP + 5-Phospho-alpha-D-ribose 1-diphosphate (R01071, EC 2.4.2.17). Catalysed by ATP phosphoribosyltransferase: hisG (VSVS12_02064).
(2) 1-(5-Phospho-D-ribosyl)-ATP => Phosphoribosyl-AMP. 1-(5-Phospho-D-ribosyl)-ATP + H2O <=> Phosphoribosyl-AMP + Diphosphate (R04035, EC 3.6.1.31). Catalysed by phosphoribosyl-AMP cyclohydrolase / phosphoribosyl-ATP pyrophosphohydrolase: VSVS12_02057.
(3) Phosphoribosyl-AMP => 5-(5-Phospho-D-ribosylaminoformimino)-1-(5-phosphoribosyl)-imidazole-4-carboxamide. Phosphoribosyl-AMP + H2O <=> 5-(5-Phospho-D-ribosylaminoformimino)-1-(5-phosphoribosyl)-imidazole-4-carboxamide (R04037, EC 3.5.4.19). Catalysed by phosphoribosyl-AMP cyclohydrolase / phosphoribosyl-ATP pyrophosphohydrolase: VSVS12_02057.
(4) 5-(5-Phospho-D-ribosylaminoformimino)-1-(5-phosphoribosyl)-imidazole-4-carboxamide <=> N-(5'-Phospho-D-1'-ribulosylformimino)-5-amino-1-(5''-phospho-D-ribosyl)-4-imidazolecarboxamide (R04640, EC 5.3.1.16). Catalysed by phosphoribosylformimino-5-aminoimidazole carboxamide ribotide isomerase: hisA (VSVS12_02059).
(5) N-(5'-Phospho-D-1'-ribulosylformimino)-5-amino-1-(5''-phospho-D-ribosyl)-4-imidazolecarboxamide => D-erythro-1-(Imidazol-4-yl)glycerol 3-phosphate. N-(5'-Phospho-D-1'-ribulosylformimino)-5-amino-1-(5''-phospho-D-ribosyl)-4-imidazolecarboxamide + L-Glutamine <=> D-erythro-1-(Imidazol-4-yl)glycerol 3-phosphate + 1-(5'-Phosphoribosyl)-5-amino-4-imidazolecarboxamide + L-Glutamate (R04558, EC 4.3.2.10). Catalysed by imidazole glycerol-phosphate synthase subunit HisF: hisF (VSVS12_00346), VSVS12_00388, VSVS12_02058; imidazole glycerol-phosphate synthase subunit HisH: hisH (VSVS12_00345), VSVS12_00387, VSVS12_02060.
(6) D-erythro-1-(Imidazol-4-yl)glycerol 3-phosphate => 3-(Imidazol-4-yl)-2-oxopropyl phosphate. D-erythro-1-(Imidazol-4-yl)glycerol 3-phosphate <=> 3-(Imidazol-4-yl)-2-oxopropyl phosphate + H2O (R03457, EC 4.2.1.19). Catalysed by imidazoleglycerol-phosphate dehydratase / histidinol-phosphatase: hisB (VSVS12_02061).
(7) 3-(Imidazol-4-yl)-2-oxopropyl phosphate => L-Histidinol phosphate. L-Histidinol phosphate + 2-Oxoglutarate <=> 3-(Imidazol-4-yl)-2-oxopropyl phosphate + L-Glutamate (R03243, EC 2.6.1.9). Catalysed by histidinol-phosphate aminotransferase: hisC (VSVS12_02062).
(8) L-Histidinol phosphate => L-Histidinol. L-Histidinol phosphate + H2O <=> L-Histidinol + Orthophosphate (R03013, EC 3.1.3.15). Catalysed by imidazoleglycerol-phosphate dehydratase / histidinol-phosphatase: hisB.
(9) L-Histidinol => L-Histidinal. L-Histidinol + NAD+ <=> L-Histidinal + NADH + H+ (R03012, EC 1.1.1.23). Catalysed by histidinol dehydrogenase: hisD (VSVS12_02063).
(10) L-Histidinal => L-Histidine. L-Histidinal + H2O + NAD+ <=> L-Histidine + NADH + H+ (R01163, EC 1.1.1.23). Catalysed by histidinol dehydrogenase: hisD.

[Reaction sequence 5]
(1) Phosphoenolpyruvate + D-Erythrose 4-phosphate => 2-Dehydro-3-deoxy-D-arabino-heptonate 7-phosphate. Phosphoenolpyruvate + D-Erythrose 4-phosphate + H2O <=> 2-Dehydro-3-deoxy-D-arabino-heptonate 7-phosphate + Orthophosphate (R01826, EC 2.5.1.54). Catalysed by 3-deoxy-7-phosphoheptulonate synthase: aroF (VSVS12_00772), VSVS12_01655, VSVS12_04219.
(2) 2-Dehydro-3-deoxy-D-arabino-heptonate 7-phosphate => 3-Dehydroquinate. 2-Dehydro-3-deoxy-D-arabino-heptonate 7-phosphate <=> 3-Dehydroquinate + Orthophosphate (R03083, EC 4.2.3.4). Catalysed by 3-dehydroquinate synthase: aroB (VSVS12_00442).
(3) 3-Dehydroquinate => 3-Dehydroshikimate. 3-Dehydroquinate <=> 3-Dehydroshikimate + H2O (R03084, EC 4.2.1.10). Catalysed by 3-dehydroquinate dehydratase II: aroQ (VSVS12_02979).
(4) 3-Dehydroshikimate => Shikimate. Shikimate + NADP+ <=> 3-Dehydroshikimate + NADPH + H+ (R02413, EC 1.1.1.25). Catalysed by shikimate dehydrogenase: aroE (VSVS12_00263).
(5) Shikimate => Shikimate 3-phosphate. ATP + Shikimate <=> ADP + Shikimate 3-phosphate (R02412, EC 2.7.1.71). Catalysed by shikimate kinase: aroK (VSVS12_00441).
(6) Shikimate 3-phosphate => 5-O-(1-Carboxyvinyl)-3-phosphoshikimate. Phosphoenolpyruvate + Shikimate 3-phosphate <=> Orthophosphate + 5-O-(1-Carboxyvinyl)-3-phosphoshikimate (R03460, EC 2.5.1.19). Catalysed by 3-phosphoshikimate 1-carboxyvinyltransferase: aroA (VSVS12_02196).
(7) 5-O-(1-Carboxyvinyl)-3-phosphoshikimate => Chorismate. 5-O-(1-Carboxyvinyl)-3-phosphoshikimate <=> Chorismate + Orthophosphate (R01714, EC 4.2.3.5). Catalysed by chorismate synthase: aroC (VSVS12_02288).

[Reaction sequence 6]
(1) Chorismate => Anthranilate. Chorismate + Ammonia <=> Anthranilate + Pyruvate + H2O (R00985, EC 4.1.3.27). Catalysed by anthranilate synthase component I: trpE (VSVS12_01416); anthranilate synthase component II: VSVS12_01415. Alternatively: Chorismate + L-Glutamine <=> Anthranilate + Pyruvate + L-Glutamate (R00986, EC 4.1.3.27). Catalysed by anthranilate synthase component I: trpE; anthranilate synthase component II: VSVS12_01415.
(2) Anthranilate => N-(5-Phospho-D-ribosyl)anthranilate. N-(5-Phospho-D-ribosyl)anthranilate + Diphosphate <=> Anthranilate + 5-Phospho-alpha-D-ribose 1-diphosphate (R01073, EC 2.4.2.18). Catalysed by anthranilate phosphoribosyltransferase: trpD (VSVS12_01414).
(3) N-(5-Phospho-D-ribosyl)anthranilate <=> 1-(2-Carboxyphenylamino)-1-deoxy-D-ribulose 5-phosphate (R03509, EC 5.3.1.24). Catalysed by indole-3-glycerol phosphate synthase / phosphoribosylanthranilate isomerase: VSVS12_01413.
(4) 1-(2-Carboxyphenylamino)-1-deoxy-D-ribulose 5-phosphate => Indoleglycerol phosphate. 1-(2-Carboxyphenylamino)-1-deoxy-D-ribulose 5-phosphate <=> Indoleglycerol phosphate + CO2 + H2O (R03508, EC 4.1.1.48). Catalysed by indole-3-glycerol phosphate synthase / phosphoribosylanthranilate isomerase: VSVS12_01413.
(5) Indoleglycerol phosphate => L-Tryptophan. L-Serine + Indoleglycerol phosphate <=> L-Tryptophan + D-Glyceraldehyde 3-phosphate + H2O (R02722, EC 4.2.1.20). Catalysed by tryptophan synthase alpha chain: trpA (VSVS12_01411); tryptophan synthase beta chain: trpB (VSVS12_01412).

[Reaction sequence 7]
(1) Glycerone phosphate <=> D-Glyceraldehyde 3-phosphate. D-Glyceraldehyde 3-phosphate <=> Glycerone phosphate (R01015, EC 5.3.1.1). Catalysed by triosephosphate isomerase (TIM): tpiA (VSVS12_02951).
(2) D-Glyceraldehyde 3-phosphate <=> 3-Phospho-D-glyceroyl phosphate. D-Glyceraldehyde 3-phosphate + Orthophosphate + NAD+ <=> 3-Phospho-D-glyceroyl phosphate + NADH + H+ (R01061, EC 1.2.1.12). Catalysed by glyceraldehyde 3-phosphate dehydrogenase (phosphorylating): VSVS12_02210, VSVS12_03521.
(3) 3-Phospho-D-glyceroyl phosphate <=> 3-Phospho-D-glycerate. ATP + 3-Phospho-D-glycerate <=> ADP + 3-Phospho-D-glyceroyl phosphate (R01512, EC 2.7.2.3). Catalysed by phosphoglycerate kinase: VSVS12_02841.
(4) 3-Phospho-D-glycerate <=> 2-Phospho-D-glycerate. 2-Phospho-D-glycerate <=> 3-Phospho-D-glycerate (R01518, EC 5.4.2.12). Catalysed by 2,3-bisphosphoglycerate-independent phosphoglycerate mutase: gpmI (VSVS12_02928).
(5) 2-Phospho-D-glycerate <=> Phosphoenolpyruvate. 2-Phospho-D-glycerate <=> Phosphoenolpyruvate + H2O (R00658, EC 4.2.1.11). Catalysed by enolase 1/2/3: VSVS12_02639.
(6) Phosphoenolpyruvate => Pyruvate. ATP + Pyruvate <=> ADP + Phosphoenolpyruvate (R00200, EC 2.7.1.40). Catalysed by pyruvate kinase: VSVS12_02835, VSVS12_03685.

[Reaction sequence 8]
(1) L-Glutamate => N-Acetyl-L-glutamate. Acetyl-CoA + L-Glutamate <=> CoA + N-Acetyl-L-glutamate (R00259, EC 2.3.1.1). Catalysed by amino-acid N-acetyltransferase: VSVS12_02457.
(2) N-Acetyl-L-glutamate => N-Acetyl-L-glutamate 5-phosphate. ATP + N-Acetyl-L-glutamate <=> ADP + N-Acetyl-L-glutamate 5-phosphate (R02649, EC 2.7.2.8). Catalysed by acetylglutamate kinase: argB (VSVS12_00427).
(3) N-Acetyl-L-glutamate 5-phosphate => N-Acetyl-L-glutamate 5-semialdehyde. N-Acetyl-L-glutamate 5-semialdehyde + Orthophosphate + NADP+ <=> N-Acetyl-L-glutamate 5-phosphate + NADPH + H+ (R03443, EC 1.2.1.38). Catalysed by N-acetyl-gamma-glutamyl-phosphate reductase: argC (VSVS12_00426).
(4) N-Acetyl-L-glutamate 5-semialdehyde => N-Acetylornithine. N-Acetylornithine + 2-Oxoglutarate <=> N-Acetyl-L-glutamate 5-semialdehyde + L-Glutamate (R02283, EC 2.6.1.11). Catalysed by acetylornithine/N-succinyldiaminopimelate aminotransferase: argD.
(5) N-Acetylornithine => L-Ornithine. N-Acetylornithine + H2O <=> Acetate + L-Ornithine (R00669, EC 3.5.1.16). Catalysed by acetylornithine deacetylase: argE (VSVS12_00425).

[Reaction sequence 9]
(1) D-Fructose 6-phosphate + D-Glyceraldehyde 3-phosphate <=> D-Erythrose 4-phosphate + D-Xylulose 5-phosphate (R01067, EC 2.2.1.1). Catalysed by transketolase: tktA (VSVS12_01091), VSVS12_01092, VSVS12_02844, VSVS12_03160, VSVS12_03788.
(2) D-Erythrose 4-phosphate + D-Fructose 6-phosphate <=> Sedoheptulose 7-phosphate + D-Glyceraldehyde 3-phosphate. Sedoheptulose 7-phosphate + D-Glyceraldehyde 3-phosphate <=> D-Erythrose 4-phosphate + D-Fructose 6-phosphate (R08575, EC 2.2.1.2). Catalysed by transaldolase: talA (VSVS12_03161), VSVS12_03789.
(3) Sedoheptulose 7-phosphate + D-Glyceraldehyde 3-phosphate <=> D-Ribose 5-phosphate + D-Xylulose 5-phosphate (R01641, EC 2.2.1.1). Catalysed by transketolase: tktA, VSVS12_01092, VSVS12_02844, VSVS12_03160, VSVS12_03788.
(4) D-Xylulose 5-phosphate <=> D-Ribulose 5-phosphate. D-Ribulose 5-phosphate <=> D-Xylulose 5-phosphate (R01529, EC 5.1.3.1). Catalysed by ribulose-phosphate 3-epimerase: VSVS12_00445, VSVS12_03164.
(5) D-Ribulose 5-phosphate <=> D-Ribose 5-phosphate. D-Ribose 5-phosphate <=> D-Ribulose 5-phosphate (R01056, EC 5.3.1.6). Catalysed by ribose 5-phosphate isomerase A: rpiA (VSVS12_02667), VSVS12_03159.

[Reaction sequence 10]
(1) 3-Phospho-D-glycerate <=> 3-Phosphonooxypyruvate. 3-Phospho-D-glycerate + NAD+ <=> 3-Phosphonooxypyruvate + NADH + H+ (R01513, EC 1.1.1.95). Catalysed by D-3-phosphoglycerate dehydrogenase / 2-oxoglutarate reductase: serA (VSVS12_02668).
(2) 3-Phosphonooxypyruvate <=> O-Phospho-L-serine. O-Phospho-L-serine + 2-Oxoglutarate <=> 3-Phosphonooxypyruvate + L-Glutamate (R04173, EC 2.6.1.52). Catalysed by phosphoserine aminotransferase: serC (VSVS12_01539).
(3) O-Phospho-L-serine => L-Serine. O-Phospho-L-serine + H2O <=> L-Serine + Orthophosphate (R00582, EC 3.1.3.3). Catalysed by phosphoserine phosphatase: serB (VSVS12_02529).

[Reaction sequence 11]
(1) Chorismate <=> Prephenate (R01715, EC 5.4.99.5). Catalysed by chorismate mutase / prephenate dehydratase: pheA (VSVS12_00782); chorismate mutase / prephenate dehydrogenase: tyrA (VSVS12_00773).
(2) Prephenate => Phenylpyruvate. Prephenate <=> Phenylpyruvate + H2O + CO2 (R01373, EC 4.2.1.51). Catalysed by chorismate mutase / prephenate dehydratase: pheA.
(3) Phenylpyruvate => L-Phenylalanine. L-Phenylalanine + 2-Oxoglutarate <=> Phenylpyruvate + L-Glutamate (R00694, EC 2.6.1.1, 2.6.1.57, 2.6.1.9). Catalysed by aspartate aminotransferase: VSVS12_03832; histidinol-phosphate aminotransferase: hisC; aromatic-amino-acid transaminase: aspC (VSVS12_01914).

[Reaction sequence 12]
(1) Chorismate => Prephenate. Reaction R01715 (pheA, tyrA), as in step 1 of reaction sequence 11.
(2) Prephenate => 3-(4-Hydroxyphenyl)pyruvate. Prephenate + NAD+ <=> 3-(4-Hydroxyphenyl)pyruvate + CO2 + NADH + H+ (R01728, EC 1.3.1.12). Catalysed by chorismate mutase / prephenate dehydrogenase: tyrA.
(3) 3-(4-Hydroxyphenyl)pyruvate => L-Tyrosine. L-Tyrosine + 2-Oxoglutarate <=> 3-(4-Hydroxyphenyl)pyruvate + L-Glutamate (R00734, EC 2.6.1.1, 2.6.1.57, 2.6.1.9). Catalysed by aspartate aminotransferase: VSVS12_03832; histidinol-phosphate aminotransferase: hisC; aromatic-amino-acid transaminase: aspC.

[Reaction sequence 13]
(1) Oxaloacetate + Acetyl-CoA => Citrate. Citrate + CoA <=> Acetyl-CoA + H2O + Oxaloacetate (R00351, EC 2.3.3.1, 2.3.3.5). Catalysed by citrate synthase: gltA (VSVS12_02370); 2-methylcitrate synthase: prpC (VSVS12_03133).
(2) Citrate => Isocitrate. Citrate <=> cis-Aconitate + H2O (R01325, EC 4.2.1.3). Catalysed by aconitate hydratase 2 / 2-methylisocitrate dehydratase: acnB (VSVS12_00688). Then: Isocitrate <=> cis-Aconitate + H2O (R01900, EC 4.2.1.3). Catalysed by aconitate hydratase 2 / 2-methylisocitrate dehydratase: acnB. Alternatively: Citrate <=> Isocitrate (R01324, EC 4.2.1.3). Catalysed by aconitate hydratase 2 / 2-methylisocitrate dehydratase: acnB.
(3) Isocitrate => 2-Oxoglutarate. Isocitrate + NADP+ <=> Oxalosuccinate + NADPH + H+ (R01899, EC 1.1.1.42). Catalysed by isocitrate dehydrogenase: idh1 (VSVS12_02168). Then: Oxalosuccinate <=> 2-Oxoglutarate + CO2 (R00268, EC 1.1.1.42). Catalysed by isocitrate dehydrogenase: idh1. Alternatively: Isocitrate + NADP+ <=> 2-Oxoglutarate + CO2 + NADPH + H+ (R00267, EC 1.1.1.42). Catalysed by isocitrate dehydrogenase: idh1.

[Reaction sequence 14]
(1) L-Glutamate => L-Glutamyl 5-phosphate. ATP + L-Glutamate <=> ADP + L-Glutamyl 5-phosphate (R00239, EC 2.7.2.11). Catalysed by glutamate 5-kinase: proB (VSVS12_00850).
(2) L-Glutamyl 5-phosphate => L-Glutamate 5-semialdehyde. L-Glutamate 5-semialdehyde + Orthophosphate + NADP+ <=> L-Glutamyl 5-phosphate + NADPH + H+ (R03313, EC 1.2.1.41). Catalysed by glutamate-5-semialdehyde dehydrogenase: proA (VSVS12_00851).
(3) L-Glutamate 5-semialdehyde => (S)-1-Pyrroline-5-carboxylate. L-Glutamate 5-semialdehyde <=> (S)-1-Pyrroline-5-carboxylate + H2O (R03314). Non-enzymatic.
(4) (S)-1-Pyrroline-5-carboxylate => L-Proline. L-Proline + NADP+ <=> (S)-1-Pyrroline-5-carboxylate + NADPH + H+ (R01251, EC 1.5.1.2). Catalysed by pyrroline-5-carboxylate reductase: proC (VSVS12_00575).

[Reaction sequence 15]
(1) Carbamoyl phosphate + L-Ornithine => L-Citrulline. Carbamoyl phosphate + L-Ornithine <=> Orthophosphate + L-Citrulline (R01398, EC 2.1.3.3). Catalysed by ornithine carbamoyltransferase: argF (VSVS12_00649).
(2) L-Citrulline + L-Aspartate => N-(L-Arginino)succinate. ATP + L-Citrulline + L-Aspartate <=> AMP + Diphosphate + N-(L-Arginino)succinate (R01954, EC 6.3.4.5). Catalysed by argininosuccinate synthase: argG (VSVS12_00428).
(3) N-(L-Arginino)succinate => L-Arginine + Fumarate. N-(L-Arginino)succinate <=> Fumarate + L-Arginine (R01086, EC 4.3.2.1). Catalysed by argininosuccinate lyase: argH (VSVS12_00429).

[Reaction sequence 16]
(1) L-Serine => O-Acetyl-L-serine. L-Serine + Acetyl-CoA <=> O-Acetyl-L-serine + CoA (R00586, EC 2.3.1.30). Catalysed by serine O-acetyltransferase: cysE (VSVS12_00422).
(2) O-Acetyl-L-serine + Hydrogen sulfide => L-Cysteine. O-Acetyl-L-serine + Hydrogen sulfide <=> L-Cysteine + Acetate (R00897, EC 2.5.1.47). Catalysed by cysteine synthase: cysK (VSVS12_00932).

[Reaction sequence 17 (genes listed for only part of it)]
(1) L-Methionine => S-Adenosyl-L-methionine. Orthophosphate + Diphosphate + S-Adenosyl-L-methionine <=> ATP + L-Methionine + H2O (R00177, EC 2.5.1.6). Catalysed by S-adenosylmethionine synthetase: metK (VSVS12_02845).
(2) S-Adenosyl-L-methionine => S-Adenosyl-L-homocysteine. Reaction R10404. No gene is listed for this step.
(3) S-Adenosyl-L-homocysteine => S-Ribosyl-L-homocysteine. S-Adenosyl-L-homocysteine + H2O <=> S-Ribosyl-L-homocysteine + Adenine (R00194, EC 3.2.2.9). Catalysed by adenosylhomocysteine nucleosidase: mtnN (VSVS12_01489), VSVS12_02617.
(4) S-Ribosyl-L-homocysteine => L-Homocysteine. S-Ribosyl-L-homocysteine <=> (S)-4,5-Dihydroxypentane-2,3-dione + L-Homocysteine (R01291, EC 4.4.1.21). Catalysed by S-ribosylhomocysteine lyase: luxS (VSVS12_02739).
(5) L-Homocysteine => L-Cystathionine. Reaction R10305. No gene is listed for this step.
(6) L-Cystathionine => L-Cysteine. L-Cystathionine + H2O <=> L-Cysteine + Ammonia + 2-Oxobutanoate (R01001, EC 4.4.1.1). Catalysed by cystathionine gamma-lyase: VSVS12_01088.

[Reaction sequence 18 (genes listed for only part of it)]
(1) Pyruvate => (R)-2-Methylmalate. Reaction R07399. No gene is listed for this step.
(2) (R)-2-Methylmalate => 2-Methylmaleate. (R)-2-Methylmalate <=> 2-Methylmaleate + H2O (R03896, EC 4.2.1.35). Catalysed by 3-isopropylmalate/(R)-2-methylmalate dehydratase large subunit: leuC (VSVS12_02675); 3-isopropylmalate/(R)-2-methylmalate dehydratase small subunit: leuD (VSVS12_02676).
(3) 2-Methylmaleate => D-erythro-3-Methylmalate. 2-Methylmaleate + H2O <=> D-erythro-3-Methylmalate (R03898, EC 4.2.1.35). Catalysed by 3-isopropylmalate/(R)-2-methylmalate dehydratase large subunit: leuC; 3-isopropylmalate/(R)-2-methylmalate dehydratase small subunit: leuD.
(4) D-erythro-3-Methylmalate => 2-Oxobutanoate. 2-Oxobutanoate + CO2 + NADH + H+ <=> D-erythro-3-Methylmalate + NAD+ (R00994, EC 1.1.1.85). Catalysed by 3-isopropylmalate dehydrogenase: leuB (VSVS12_02674).

[Reaction sequence 19 (genes listed for only part of it)]
(1) D-Ribulose 5-phosphate + Formaldehyde <=> D-arabino-Hex-3-ulose 6-phosphate. Reaction R05338. No gene is listed for this step.
(2) D-arabino-Hex-3-ulose 6-phosphate <=> D-Fructose 6-phosphate. Reaction R05339. No gene is listed for this step.
(3) D-Fructose 6-phosphate <=> D-Fructose 1,6-bisphosphate. ATP + D-Fructose 6-phosphate <=> ADP + D-Fructose 1,6-bisphosphate (R00756, EC 2.7.1.11). Catalysed by 6-phosphofructokinase 1: pfkA (VSVS12_02959).
(4) D-Fructose 1,6-bisphosphate <=> D-Glyceraldehyde 3-phosphate. D-Fructose 1,6-bisphosphate <=> Glycerone phosphate + D-Glyceraldehyde 3-phosphate (R01068, EC 4.1.2.13). Catalysed by fructose-bisphosphate aldolase, class II: fbaA (VSVS12_02840).

[Further reactions]
  N-Acetyl-L-citrulline => L-Citrulline. N-Acetyl-L-citrulline + H2O <=> Acetate + L-Citrulline (R09107, EC 3.5.1.16). Catalysed by acetylornithine deacetylase: argE.
  L-Threonine => 2-Oxobutanoate. L-Threonine <=> 2-Oxobutanoate + Ammonia (R00996, EC 4.3.1.19). Catalysed by threonine dehydratase: ilvA (VSVS12_00220).
  L-Arginine => L-Ornithine + Urea. L-Arginine + H2O <=> L-Ornithine + Urea (R00551, EC 3.5.3.1). Catalysed by arginase: rocF (VSVS12_01619).
  O-Phospho-L-homoserine => L-Threonine. O-Phospho-L-homoserine + H2O <=> L-Threonine + Orthophosphate (R01466, EC 4.2.3.1). Catalysed by threonine synthase: thrC (VSVS12_02621).
  Prephenate => L-Arogenate. Oxaloacetate + L-Arogenate <=> L-Aspartate + Prephenate (R01731, EC 2.6.1.57). Catalysed by aromatic-amino-acid transaminase: aspC.
  L-Arogenate => L-Phenylalanine. L-Arogenate <=> L-Phenylalanine + H2O + CO2 (R00691, EC 4.2.1.51). Catalysed by chorismate mutase / prephenate dehydratase: pheA.
  D-Ribose 5-phosphate => 5-Phospho-alpha-D-ribose 1-diphosphate. ATP + D-Ribose 5-phosphate <=> AMP + 5-Phospho-alpha-D-ribose 1-diphosphate (R01049, EC 2.7.6.1). Catalysed by ribose-phosphate pyrophosphokinase: prpS (VSVS12_01004).
  L-Aspartate 4-semialdehyde => L-2,4-Diaminobutanoate. L-Glutamate + L-Aspartate 4-semialdehyde <=> 2-Oxoglutarate + L-2,4-Diaminobutanoate (R06977, EC 2.6.1.76). Catalysed by diaminobutyrate-2-oxoglutarate transaminase: ectB (VSVS12_01830).
  3-Methyl-2-oxobutanoic acid => alpha-Isopropylmalate. alpha-Isopropylmalate + CoA <=> Acetyl-CoA + 3-Methyl-2-oxobutanoic acid + H2O (R01213, EC 2.3.3.13). Catalysed by 2-isopropylmalate synthase: leuA (VSVS12_02673).
  alpha-Isopropylmalate => (2R,3S)-3-Isopropylmalate. (2R,3S)-3-Isopropylmalate <=> alpha-Isopropylmalate (R10170, EC 4.2.1.33). Catalysed by 3-isopropylmalate/(R)-2-methylmalate dehydratase large subunit: leuC; 3-isopropylmalate/(R)-2-methylmalate dehydratase small subunit: leuD.
  (2R,3S)-3-Isopropylmalate => 4-Methyl-2-oxopentanoate. (2R,3S)-3-Isopropylmalate + NAD+ <=> 4-Methyl-2-oxopentanoate + CO2 + NADH + H+ (R10052, EC 1.1.1.85). Catalysed by 3-isopropylmalate dehydrogenase: leuB.
  L-Aspartate <=> Oxaloacetate. L-Aspartate + 2-Oxoglutarate <=> Oxaloacetate + L-Glutamate (R00355, EC 2.6.1.1). Catalysed by aspartate aminotransferase: VSVS12_03832.
  L-Aspartate => L-Asparagine. ATP + L-Aspartate + Ammonia <=> AMP + Diphosphate + L-Asparagine (R00483, EC 6.3.1.1). Catalysed by aspartate--ammonia ligase: asnA (VSVS12_03615).
  L-Aspartate => L-Asparagine. ATP + L-Aspartate + L-Glutamine + H2O <=> AMP + Diphosphate + L-Asparagine + L-Glutamate (R00578, EC 6.3.5.4). Catalysed by asparagine synthase (glutamine-hydrolysing): asnB (VSVS12_02386).
  L-Glutamate => L-Glutamine. ATP + L-Glutamate + Ammonia <=> ADP + Orthophosphate + L-Glutamine (R00253, EC 6.3.1.2). Catalysed by glutamine synthetase: glnA (VSVS12_00277).
  L-Glutamine => L-Glutamate. 2 L-Glutamate + NADP+ <=> L-Glutamine + 2-Oxoglutarate + NADPH + H+ (R00114, EC 1.4.1.13). Catalysed by glutamate synthase (NADPH) large chain: gltB (VSVS12_00740); glutamate synthase (NADPH) small chain: gltD (VSVS12_00739).
  L-Threonine <=> Glycine. L-Threonine <=> Glycine + Acetaldehyde (R00751, EC 4.1.2.48). Catalysed by threonine aldolase: ltaE (VSVS12_03603).
  Glycine <=> L-Serine. 5,10-Methylenetetrahydrofolate + Glycine + H2O <=> Tetrahydrofolate + L-Serine (R00945, EC 2.1.2.1). Catalysed by glycine hydroxymethyltransferase: glyA (VSVS12_00907).
  L-Serine => Pyruvate. L-Serine <=> Pyruvate + Ammonia (R00220, EC 4.3.1.17, 4.3.1.19). Catalysed by L-serine dehydratase: sdaA (VSVS12_01902), VSVS12_03595; threonine dehydratase: ilvA.
  2-Oxoglutarate <=> L-Glutamate. L-Alanine + 2-Oxoglutarate <=> Pyruvate + L-Glutamate (R00258, EC 2.6.1.2). Catalysed by alanine-synthesizing transaminase: alaA (VSVS12_01283).
  (S)-1-Pyrroline-5-carboxylate => L-Proline. L-Proline + NAD+ <=> (S)-1-Pyrroline-5-carboxylate + NADH + H+ (R01248, EC 1.5.1.2). Catalysed by pyrroline-5-carboxylate reductase: proC.
  O-Phospho-L-serine => L-Cysteine. O-Phospho-L-serine + Hydrogen sulfide <=> L-Cysteine + Orthophosphate (R07274, EC 2.5.1.47). Catalysed by cysteine synthase: cysK.
  L-Phenylalanine => L-Tyrosine. Tetrahydrobiopterin + L-Phenylalanine + Oxygen <=> Dihydrobiopterin + L-Tyrosine + H2O (R01795, EC 1.14.16.1). Catalysed by phenylalanine-4-hydroxylase: phhA (VSVS12_03581).
  L-Histidinol => L-Histidine. L-Histidinol + 2 NAD+ + H2O <=> L-Histidine + 2 NADH + 2 H+ (R01158, EC 1.1.1.23). Catalysed by histidinol dehydrogenase: hisD.
  L-Leucine <=> 4-Methyl-2-oxopentanoate. L-Leucine + 2-Oxoglutarate <=> 4-Methyl-2-oxopentanoate + L-Glutamate (R01090, EC 2.6.1.42). Catalysed by branched-chain amino acid aminotransferase: ilvE.

Name of this pathway: Biosynthesis of amino acids - Vibrio scophthalmi
KEGG pathway vsc01230
Class: Pathway map

[Modules complete in this genome]
  Valine/isoleucine biosynthesis, pyruvate => valine / 2-oxobutanoate => isoleucine (M00019)
  Serine biosynthesis, glycerate-3P => serine (M00020)
  Cysteine biosynthesis, serine => cysteine (M00021)
  Shikimate pathway, phosphoenolpyruvate + erythrose-4P => chorismate (M00022)
  Tryptophan biosynthesis, chorismate => tryptophan (M00023)
  Phenylalanine biosynthesis, chorismate => phenylpyruvate => phenylalanine (M00024)
  Tyrosine biosynthesis, chorismate => HPP => tyrosine (M00025)
  Histidine biosynthesis, PRPP => histidine (M00026)
  Ornithine biosynthesis, glutamate => ornithine (M00028)
  Citrate cycle, first carbon oxidation, oxaloacetate => 2-oxoglutarate (M00010)
  Glycolysis, core module involving three-carbon compounds (M00002)
  PRPP biosynthesis, ribose-5P => PRPP (M00005)
  Pentose phosphate pathway, non-oxidative phase, fructose-6P => ribose-5P (M00007)
  Proline biosynthesis, glutamate => proline (M00015)
  Lysine biosynthesis, succinyl-DAP pathway, aspartate => lysine (M00016)
  Methionine biosynthesis, aspartate => homoserine => methionine (M00017)
  Threonine biosynthesis, aspartate => homoserine => threonine (M00018)
  Isoleucine biosynthesis, threonine => 2-oxobutanoate => isoleucine (M00570)
  Leucine biosynthesis, 2-oxoisovalerate => 2-oxoisocaproate (M00432)
  Arginine biosynthesis, ornithine => arginine (M00844)
